Protein export - Staphylococcus aureus USA300-ISMMS1 (MRSA)
KEGG pathway saui03060
Organism: Staphylococcus aureus USA300-ISMMS1 (MRSA) (Prokaryotes > Bacteria > Bacilli > Staphylococcus)
Genes are placed on KEGG's reference pathway by orthology. The organism may not use every step.
Class: Genetic Information Processing > Folding, sorting and degradation

## Genes
  secY (AZ30_11785): preprotein translocase subunit SecY [K03076]
  secY (AZ30_13875): preprotein translocase subunit SecY [K03076]
  AZ30_02710: preprotein translocase subunit SecE [K03073]
  AZ30_04045: preprotein translocase subunit SecG [K03075]
  AZ30_08330: preprotein translocase subunit SecD [K12257]
  AZ30_08335: preprotein translocase subunit YajC [K03210]
  AZ30_11050: membrane protein [K03217]
  secA (AZ30_03910): preprotein translocase subunit SecA [K03070; EC 7.4.2.8]
  AZ30_13855: preprotein translocase subunit SecA [K03070; EC 7.4.2.8]
  AZ30_05945: signal recognition particle protein Srp54 [K03106; EC 3.6.5.4]
  AZ30_05935: cell division protein FtsY [K03110]
  AZ30_01780: preprotein translocase subunit TatA [K03116]
  AZ30_01775: twin-arginine translocation protein TatC [K03118]
  AZ30_04580: signal peptidase I [K03100; EC 3.4.21.89]
  AZ30_04585: signal peptidase IB [K03100; EC 3.4.21.89]
  AZ30_05740: signal peptidase II [K03101; EC 3.4.23.36]
